alpha-Linolenic acid metabolism in Corynebacterium diphtheriae (strain VA01)
Subsystem of Path2Models BMID000000140229, a genome-scale metabolic model of Corynebacterium diphtheriae (strain VA01). It holds 4 reactions and 3 genes.
The model assigns no subsystems; reactions are grouped by the KEGG pathway of their KEGG reaction, so a group may be only a fragment of its pathway. Arrows are two-way because the pipeline did not curate directions.

reaction | equation | compartment | EC | gene rule | PMID
R07902 | H2O + jasmonoyl-CoA ⇌ H(+) + CoA + (+)-7-iso-jasmonate | intracellular | 3.1.2.20, 3.2.1.- | MetaCyc_GHYD_1283_MONOMER | -
R07897 | H2O + OPC4-trans-2-enoyl-CoA ⇌ OPC4-3-hydroxyacyl-CoA | intracellular | 4.2.1.17, 4.2.1.74 | MetaCyc_GHYD_697_MONOMER or MetaCyc_GHYD_787_MONOMER | -
R07889 | H2O + OPC8-trans-2-enoyl-CoA ⇌ OPC8-3-hydroxyacyl-CoA | intracellular | 4.2.1.17, 4.2.1.74 | MetaCyc_GHYD_697_MONOMER or MetaCyc_GHYD_787_MONOMER | -
R07893 | H2O + OPC6-trans-2-enoyl-CoA ⇌ OPC6-3-hydroxyacyl-CoA | intracellular | 4.2.1.17, 4.2.1.74 | MetaCyc_GHYD_697_MONOMER or MetaCyc_GHYD_787_MONOMER | -